# Streptomycin biosynthesis - Enterobacter hormaechei subsp. hoffmannii ECR091
KEGG pathway eclc00521
Organism: Enterobacter hormaechei subsp. hoffmannii ECR091 (Prokaryotes > Bacteria > Enterobacteria > Enterobacter)
The steps and any description are KEGG's general ones. This genome's genes are matched to them by orthology.
Class: Metabolism > Biosynthesis of other secondary metabolites

[dTDP-L-Rha biosynthesis, Glc-1P => dTDP-L-Rha (module M00793, complete in this genome)]
1) D-Glucose 1-phosphate => dTDP-glucose. dTTP + D-Glucose 1-phosphate <=> Diphosphate + dTDP-glucose (R02328, EC 2.7.7.24). Catalysed by glucose-1-phosphate thymidylyltransferase: ECR091_13970.
2) dTDP-glucose => dTDP-4-oxo-6-deoxy-D-glucose. dTDP-glucose <=> dTDP-4-oxo-6-deoxy-D-glucose + H2O (R06513, EC 4.2.1.46). Catalysed by dTDP-glucose 4,6-dehydratase: ECR091_13975.
3) dTDP-4-oxo-6-deoxy-D-glucose <=> dTDP-4-dehydro-beta-L-rhamnose (R06514, EC 5.1.3.13). Catalysed by dTDP-4-dehydrorhamnose 3,5-epimerase: ECR091_13960.
4) dTDP-4-dehydro-beta-L-rhamnose => dTDP-L-rhamnose. dTDP-L-rhamnose + NADP+ <=> dTDP-4-dehydro-beta-L-rhamnose + NADPH + H+ (R02777, EC 1.1.1.133). Catalysed by dTDP-4-dehydrorhamnose reductase: ECR091_13965.

[Further reactions]
D-Glucose 1-phosphate <=> D-Glucose 6-phosphate (R08639, EC 5.4.2.2). Catalysed by phosphoglucomutase: ECR091_06275.
1D-myo-Inositol 3-phosphate => myo-Inositol. 1D-myo-Inositol 3-phosphate + H2O <=> myo-Inositol + Orthophosphate (R01187, EC 3.1.3.25). Catalysed by myo-inositol-1(or 4)-monophosphatase: ECR091_15905.
D-Glucose => D-Glucose 6-phosphate. ATP + D-Glucose <=> ADP + D-Glucose 6-phosphate (R00299, EC 2.7.1.2). Catalysed by glucokinase: glk (ECR091_15290).

[Modules complete in this genome]
dTDP-L-Rha biosynthesis, Glc-1P => dTDP-L-Rha (M00793)
